Lysine biosynthesis in an organism or community that the file does not name
Subsystem of AlgaGEM (anvasquezre/cobrapy_pipeline), a genome-scale metabolic model of an organism or community that the file does not name. It holds 16 reactions and 13 genes.

- ATP_c + L-Aspartate_c <-> ADP_c + 4-Phospho-L-aspartate in the cytosol. bifunctional aspartate kinase/homoserine dehydrogenase / AK-HSDH (EC 2.7.2.4, 1.1.1.3), encoded by CHLREDRAFT_161455.
- L-Aspartate 4-semialdehyde + Orthophosphate_c + NADP+ <-> 4-Phospho-L-aspartate + NADPH + H+_c in the cytosol. semialdehyde dehydrogenase family protein (EC 1.2.1.11), encoded by CHLREDRAFT_148810.
- L-Homoserine + NAD+ <-> L-Aspartate 4-semialdehyde + NADH + H+_c in the cytosol. bifunctional aspartate kinase/homoserine dehydrogenase / AK-HSDH (EC 2.7.2.4, 1.1.1.3), encoded by CHLREDRAFT_196320 or CHLREDRAFT_196925.
- L-2,3-Dihydrodipicolinate + NADH + H+_c -> 2,3,4,5-Tetrahydrodipicolinate + NAD+ in the cytosol. dihydrodipicolinate reductase-related protein (EC 1.3.1.26), encoded by CHLREDRAFT_205760.
- Succinyl-CoA + 2,3,4,5-Tetrahydrodipicolinate + H2O_c -> CoA_c + N-Succinyl-2-L-amino-6-oxoheptanedioate in the cytosol. Succinyl-CoA:2,3,4,5-tetrahydropyridine-2,6-dicarboxylate N-succinyltransferase (EC 2.3.1.117), encoded by nf.
- N-Succinyl-2-L-amino-6-oxoheptanedioate + L-Glutamate_c -> N-Succinyl-LL-2,6-diaminoheptanedioate + 2-Oxoglutarate_c in the cytosol. N-Succinyl-L-2,6-diaminoheptanedioate:2-ocoglytarate amino-transferase (EC 2.6.1.17), encoded by nf.
- LL-2,6-Diaminoheptanedioate + 2-Oxoglutarate_c <-> 2,3,4,5-Tetrahydrodipicolinate + L-Glutamate_c + H2O_c in the cytosol. LL-diaminopimelate aminotransferase  [SP:A8IW39_CHLRE], encoded by CHLREDRAFT_129557.
- N6-(L-1,3-Dicarboxypropyl)-L-lysine + NAD+ + H2O_c <-> L-Lysine_c + 2-Oxoglutarate_c + NADH + H+_c in the cytosol. N6-(L-1,3-Dicarboxypropyl)-L-lysine:NAD+ oxidoreductase (EC 1.5.1.7, 1.5.1.8, 1.5.1.9), no gene assigned.
- N6-(L-1,3-Dicarboxypropyl)-L-lysine + NADP+ + H2O_c <-> L-Lysine_c + 2-Oxoglutarate_c + NADPH + H+_c in the cytosol. N6-(L-1,3-Dicarboxypropyl)-L-lysine:NADP+ oxidoreductase (EC 1.5.1.7, 1.5.1.8, 1.5.1.9), no gene assigned.
- alpha-Aminoadipoyl-S-acyl enzyme + NADPH + H+_c -> L-2-Aminoadipate 6-semialdehyde + Holo-Lys2 + NADP+ in the cytosol. CHLREDRAFT_142838 hypothetical protein  [SP:A8I7F7_CHLRE], encoded by CHLREDRAFT_142838.
- L-2-Aminoadipate adenylate + Holo-Lys2 -> alpha-Aminoadipoyl-S-acyl enzyme + AMP_c in the cytosol. CHLREDRAFT_142838 hypothetical protein  [SP:A8I7F7_CHLRE], encoded by CHLREDRAFT_142838.
- ATP_c + L-Lysine_c + tRNA(Lys) -> AMP_c + Pyrophosphate_c + L-Lysyl-tRNA(Lys) in the cytosol. lysyl-tRNA synthetase, putative / lysine--tRNA ligase, putative (EC 6.1.1.6), encoded by AT3G11710 or AT3G13490.
- L-Aspartate 4-semialdehyde + Pyruvate_c -> L-2,3-Dihydrodipicolinate + 2 H2O_c in the cytosol. dihydrodipicolinate synthase 2 (DHDPS2) (EC 4.2.1.52), encoded by CHLREDRAFT_126518.
- LL-2,6-Diaminoheptanedioate <-> meso-2,6-Diaminoheptanedioate in the cytosol. diaminopimelate epimerase family protein (EC 5.1.1.7), encoded by CHLREDRAFT_150957.
- meso-2,6-Diaminoheptanedioate -> L-Lysine_c + CO2_c in the cytosol. diaminopimelate decarboxylase, putative / DAP carboxylase, putative (EC 4.1.1.20), encoded by CHLREDRAFT_146886.
- L-2-Aminoadipate + ATP_c -> L-2-Aminoadipate adenylate + Pyrophosphate_c in the cytosol. CHLREDRAFT_142838 hypothetical protein  [SP:A8I7F7_CHLRE], encoded by CHLREDRAFT_142838.

Genes: CHLREDRAFT_146886, CHLREDRAFT_161455, CHLREDRAFT_196320, CHLREDRAFT_196925, CHLREDRAFT_148810, CHLREDRAFT_126518, CHLREDRAFT_150957, CHLREDRAFT_142838, AT3G11710, AT3G13490, CHLREDRAFT_205760, nf, CHLREDRAFT_129557